One subsystem of AGORA2 Streptococcus anginosus SK1138, a genome-scale metabolic model of Streptococcus anginosus SK1138, version 2.01: 6 reactions and 8 genes.

reaction | equation | compartment | EC | gene rule | PMID
Alanyl Aminopeptidase (Cys-Gly) | L-cysteinylglycine + Water -> L-cysteine + Glycine | cytosol | 3.4.11.1, 3.4.11.2, 3.4.11.23, 3.4.13.-, 3.4.13.18 | (HMPREF1126_RS07965 or WP_003042110.1) or HMPREF1126_RS01340 | -
Gamma-Glutamylcysteine Synthetase | ATP + L-cysteine + L-glutamate -> ADP + gamma-L-Glutamyl-L-cysteine + proton + hydrogenphosphate | cytosol | 6.3.2.2 | HMPREF1126_RS05670 | -
Glutathione Synthetase | ATP + gamma-L-Glutamyl-L-cysteine + Glycine -> ADP + Reduced glutathione + proton + hydrogenphosphate | cytosol | 6.3.2.3 | HMPREF1126_RS05670 | -
glutathione:NADP+ oxidoreductase (CoA-acylating) | Coenzyme A + Reduced glutathione + Nicotinamide adenine dinucleotide phosphate <-> CoA-glutathione + Nicotinamide adenine dinucleotide phosphate - reduced | cytosol | - | HMPREF1126_RS05285 or WP_003041608.1 | -
glutathione disulfide reductase | 2 Reduced glutathione + Nicotinamide adenine dinucleotide phosphate <-> Oxidized glutathione + proton + Nicotinamide adenine dinucleotide phosphate - reduced | cytosol | 1.8.1.7 | HMPREF1126_RS06540 | -
trypanothione:hydroperoxide oxidoreductase | N1,N8-Bis(glutathionyl)spermidine + Hydroperoxide <-> Water + ROH + Trypanothione disulfide | cytosol | - | WP_003043524.1 | -

Genes: HMPREF1126_RS07965, WP_003042110.1, HMPREF1126_RS01340, HMPREF1126_RS05285, WP_003041608.1, HMPREF1126_RS05670, HMPREF1126_RS06540, WP_003043524.1

Subsystem: Glutathione metabolism